One subsystem of W293_S158.asm1 (Gibbons-Lab/2023_cdiff_venturelli), a genome-scale metabolic model of an organism or community that the file does not name: 4 reactions and 1 gene.
The model file names no subsystems; reactions are grouped by the subsystem or pathway that their identifiers have in BiGG, VMH, KEGG or MetaCyc, so a group may be only a fragment of its pathway.

- Galactomannan(n=4 repeat units mannose, alpha-1,4 man) + 3 H2O -> D-Galactose + 3 D-Mannose in the cytosol. Hydrolysis of galactomannan, encoded by W293_S158_k141_55_248.
- Galactomannan(n=6 repeat units mannose, alpha-1,4 man) + 5 H2O -> 2 D-Galactose + 4 D-Mannose in the cytosol. Hydrolysis of galactomannan, encoded by W293_S158_k141_55_248.
- Glucomannan (n=4 repeat units, glc beta-1,4 man) + 3 H2O -> D-Glucose + 3 D-Mannose in the cytosol. Hydrolysis of glucomannan, encoded by W293_S158_k141_55_248.
- Glucomannan (n=6 repeat units, glc beta-1,4 man) + 5 H2O -> 2 D-Glucose + 4 D-Mannose in the cytosol. Hydrolysis of glucomannan, encoded by W293_S158_k141_55_248.

Subsystem: Mannan Metabolism